EMBL GEMs Bacillus pseudomycoides DSM 12442: Transport
Organism: Bacillus pseudomycoides DSM 12442
97 reactions and 122 genes.
The model file names no subsystems; reactions are grouped by the subsystem or pathway that their identifiers have in BiGG, VMH, KEGG or MetaCyc, so a group may be only a fragment of its pathway.

1. 2  hydroxymethyl phenol transport inout via proton symport
   H+ [extracellular space] + 2 Hydroxymethyl phenol [extracellular space] <=> H+ [cytosol] + 2 Hydroxymethyl phenol [cytosol]

2. 2 Phosphoglycolate transport inout via proton symport
   H+ [extracellular space] + 2-Phosphoglycolate [extracellular space] <=> 2-Phosphoglycolate [cytosol] + H+ [cytosol]

3. 3  AMP transport inout via proton symport
   3'-AMP [extracellular space] + H+ [extracellular space] <=> H+ [cytosol] + 3'-AMP [cytosol]

4. 3  CMP transport in via proton symport
   3'-cmp [extracellular space] + H+ [extracellular space] <=> H+ [cytosol] + 3'-cmp [cytosol]

5. Guanosine 3  phsophate transport inout via proton symport
   3'-GMP [extracellular space] + H+ [extracellular space] <=> H+ [cytosol] + 3'-GMP [cytosol]

6. 3  UMP transport in via proton symport
   3'-UMP [extracellular space] + H+ [extracellular space] <=> H+ [cytosol] + 3'-UMP [cytosol]

7. L arabinitol transport via passive diffusion
   L Arabinitol [extracellular space] <=> L Arabinitol [cytosol]

8. N-Acetyl-D-glucosamine transport via PEP:Pyr PTS
   Phosphoenolpyruvate [cytosol] + N-Acetyl-D-glucosamine [extracellular space] => N-Acetyl-D-glucosamine 6-phosphate [cytosol] + Pyruvate [cytosol]
   Genes: ptsH and ptsP and nagE

9. Adenosine transport in via proton symport
   Adenosine [extracellular space] + H+ [extracellular space] => Adenosine [cytosol] + H+ [cytosol]
   Genes: BPMYX0001_RS21825

10. Arbutin transport via PEPPyr PTS
   Phosphoenolpyruvate [cytosol] + Arbutin [extracellular space] => Arbutin 6-phosphate [cytosol] + Pyruvate [cytosol]
   Genes: ptsH and ptsP and BPMYX0001_RS26985

11. L asparagine reversible transport via proton symport
   L-Asparagine [extracellular space] + H+ [extracellular space] <=> L-Asparagine [cytosol] + H+ [cytosol]
   Genes: BPMYX0001_RS02165

12. L aspartate reversible transport via proton symport
   L-Aspartate [extracellular space] + H+ [extracellular space] <=> L-Aspartate [cytosol] + H+ [cytosol]
   Genes: gltP or BPMYX0001_RS02165

13. Beta Alanine transport in via proton symport
   Beta-Alanine [extracellular space] + H+ [extracellular space] => Beta-Alanine [cytosol] + H+ [cytosol]
   Genes: WP_006093694.1

14. Cadmium transport out via ABC system, EC 3.6.3.46
   ATP [cytosol] + Cadmium [cytosol] + H2O [cytosol] => ADP [cytosol] + H+ [cytosol] + Phosphate [cytosol] + Cadmium [extracellular space]
   Genes: WP_006093365.1 or BPMYX0001_RS02685

15. Choline transport via ABC system
   ATP [cytosol] + H2O [cytosol] + Choline [extracellular space] => ADP [cytosol] + Choline [cytosol] + H+ [cytosol] + Phosphate [cytosol]
   Genes: BPMYX0001_RS10000 and BPMYX0001_RS09995

16. Choline sulfate transport in via ABC system
   ATP [cytosol] + H2O [cytosol] + Choline sulfate [extracellular space] => ADP [cytosol] + H+ [cytosol] + Phosphate [cytosol] + Choline sulfate [cytosol]

17. Chloride transport via proton antiport (2:1) (periplasm)
   H+ [cytosol] + 2 Chloride [extracellular space] <=> 2 Chloride [cytosol] + H+ [extracellular space]

18. Cobalt transport via ABC system
   ATP [cytosol] + H2O [cytosol] + Co2+ [extracellular space] => ADP [cytosol] + Co2+ [cytosol] + H+ [cytosol] + Phosphate [cytosol]
   Genes: (BPMYX0001_RS11125 and BPMYX0001_RS11120) or (BPMYX0001_RS00450 and BPMYX0001_RS00445 and BPMYX0001_RS00440)

19. L-carnitine transport via ABC system
   ATP [cytosol] + H2O [cytosol] + L-Carnitine [extracellular space] => ADP [cytosol] + L-Carnitine [cytosol] + H+ [cytosol] + Phosphate [cytosol]
   Genes: BPMYX0001_RS10000 and BPMYX0001_RS09995

20. Copper export via ATPase, EC 3.6.3.4
   ATP [cytosol] + Cu2+ [cytosol] + H2O [cytosol] => ADP [cytosol] + H+ [cytosol] + Phosphate [cytosol] + Cu2+ [extracellular space]
   Genes: BPMYX0001_RS02715 or BPMYX0001_RS08565

21. L cystine transport via ABC system
   ATP [cytosol] + H2O [cytosol] + L-Cystathionine [extracellular space] => ADP [cytosol] + L-Cystathionine [cytosol] + H+ [cytosol] + Phosphate [cytosol]

22. Cytidine transport in via proton symport
   Cytidine [extracellular space] + H+ [extracellular space] => Cytidine [cytosol] + H+ [cytosol]
   Genes: BPMYX0001_RS08395 or BPMYX0001_RS27795 or BPMYX0001_RS21825

23. D-alanine transport via proton symport
   D-Alanine [extracellular space] + H+ [extracellular space] <=> D-Alanine [cytosol] + H+ [cytosol]
   Genes: WP_003199359.1 or BPMYX0001_RS21815 or BPMYX0001_RS24470 or BPMYX0001_RS02880 or WP_087944646.1

24. Dextrin transport in via proton symport
   H+ [extracellular space] + Dextrin [extracellular space] => H+ [cytosol] + Dextrin [cytosol]

25. Dipeptide transport via ABC system  cgly
   ATP [cytosol] + H2O [cytosol] + Cys-Gly [extracellular space] => ADP [cytosol] + Cys-Gly [cytosol] + H+ [cytosol] + Phosphate [cytosol]
   Genes: opp3b and BPMYX0001_RS11805 and BPMYX0001_RS05425 and opp3C

26. D-serine transport via proton symport
   H+ [extracellular space] + D-Serine [extracellular space] <=> H+ [cytosol] + D-Serine [cytosol]
   Genes: WP_003199359.1 or BPMYX0001_RS24470

27. Iron (II) transport via ABC system
   ATP [cytosol] + H2O [cytosol] + Fe2+ [extracellular space] => ADP [cytosol] + Fe2+ [cytosol] + H+ [cytosol] + Phosphate [cytosol]
   Genes: obgE or BPMYX0001_RS03185 or feoB or (BPMYX0001_RS03190 and BPMYX0001_RS03185) or (BPMYX0001_RS26660 and BPMYX0001_RS26665 and WP_018782208.1)

28. Iron  III  dicitrate transport via ABC system
   ATP [cytosol] + H2O [cytosol] + 2 Citrate [extracellular space] + Fe3+ [extracellular space] => ADP [cytosol] + 2 Citrate [cytosol] + Fe3+ [cytosol] + H+ [cytosol] + Phosphate [cytosol]
   Genes: BPMYX0001_RS02785 and BPMYX0001_RS02790 and BPMYX0001_RS02795

29. Formate transport in via proton symport
   Formate [extracellular space] + H+ [extracellular space] => Formate [cytosol] + H+ [cytosol]
   Genes: WP_095995440.1

30. D-fructose transport via PEP:Pyr PTS
   Phosphoenolpyruvate [cytosol] + D-Fructose [extracellular space] => D-Fructose 1-phosphate [cytosol] + Pyruvate [cytosol]
   Genes: BPMYX0001_RS15375 or (ptsH and ptsP and BPMYX0001_RS15375)

31. Fumarate reversible transport via symport
   Fumarate [extracellular space] + H+ [extracellular space] <=> Fumarate [cytosol] + H+ [cytosol]
   Genes: WP_033799286.1

32. Galactitol transport via PEP:Pyr PTS
   Phosphoenolpyruvate [cytosol] + Galactitol [extracellular space] => Galactitol 1-phosphate [cytosol] + Pyruvate [cytosol]

33. D-gluconate transport via proton symport, reversible
   D-Gluconate [extracellular space] + H+ [extracellular space] <=> D-Gluconate [cytosol] + H+ [cytosol]

34. D-glucose transport via PEP:Pyr PTS
   Phosphoenolpyruvate [cytosol] + D-Glucose [extracellular space] => D-Glucose 6-phosphate [cytosol] + Pyruvate [cytosol]
   Genes: (BPMYX0001_RS01670 and BPMYX0001_RS23195) or (ptsH and ptsP and ptsG)

35. L-glutamine transport via ABC system, EC 3.6.3.21
   ATP [cytosol] + H2O [cytosol] + L-Glutamine [extracellular space] => ADP [cytosol] + L-Glutamine [cytosol] + H+ [cytosol] + Phosphate [cytosol]
   Genes: (BPMYX0001_RS03790 and BPMYX0001_RS03780 and BPMYX0001_RS03785) or (BPMYX0001_RS02885 and BPMYX0001_RS02890 and BPMYX0001_RS02900 and BPMYX0001_RS02895)

36. L-glutamate transport via ABC system, EC 3.6.3.21
   ATP [cytosol] + H2O [cytosol] + L-Glutamate [extracellular space] => ADP [cytosol] + L-Glutamate [cytosol] + H+ [cytosol] + Phosphate [cytosol]
   Genes: BPMYX0001_RS01610 and BPMYX0001_RS01620

37. L glutamate transport via proton symport  reversible
   L-Glutamate [extracellular space] + H+ [extracellular space] <=> L-Glutamate [cytosol] + H+ [cytosol]
   Genes: gltP or BPMYX0001_RS22630

38. Na+/glutamate symport
   L-Glutamate [extracellular space] + Sodium [extracellular space] => L-Glutamate [cytosol] + Sodium [cytosol]
   Genes: gltP or WP_018765818.1

39. Glycerol 3 phosphate transport in via proton symport
   Glycerol 3-phosphate [extracellular space] + H+ [extracellular space] => Glycerol 3-phosphate [cytosol] + H+ [cytosol]
   Genes: glpT

40. Glycine betaine transport via ABC system
   ATP [cytosol] + H2O [cytosol] + Glycine betaine [extracellular space] => ADP [cytosol] + Glycine betaine [cytosol] + H+ [cytosol] + Phosphate [cytosol]
   Genes: BPMYX0001_RS10000 and BPMYX0001_RS09995

41. Glycine betaine transport via proton symport, reversible
   Glycine betaine [extracellular space] + H+ [extracellular space] <=> Glycine betaine [cytosol] + H+ [cytosol]
   Genes: opuD

42. Sn-Glycerol 3-phosphate transport via ABC system, EC 3.6.3.20
   ATP [cytosol] + H2O [cytosol] + Glycerol 3-phosphate [extracellular space] => ADP [cytosol] + Glycerol 3-phosphate [cytosol] + H+ [cytosol] + Phosphate [cytosol]
   Genes: BPMYX0001_RS02515 and BPMYX0001_RS02525 and BPMYX0001_RS02520

43. Glycerol-3-phosphate : phosphate antiporter
   Phosphate [cytosol] + Glycerol 3-phosphate [extracellular space] => Glycerol 3-phosphate [cytosol] + Phosphate [extracellular space]
   Genes: pgtP

44. Hexadecanoate transport via proton symport
   H+ [periplasm] + Hexadecanoate (n-C16:0) [periplasm] => H+ [cytosol] + Hexadecanoate (n-C16:0) [cytosol]
   Genes: BPMYX0001_RS23190

45. Hexanesulfonate transport via ABC system
   ATP [cytosol] + H2O [cytosol] + Hexanesulfonate [extracellular space] => ADP [cytosol] + H+ [cytosol] + Phosphate [cytosol] + Hexanesulfonate [cytosol]

46. L histidine reversible transport via proton symport
   H+ [extracellular space] + L-Histidine [extracellular space] <=> H+ [cytosol] + L-Histidine [cytosol]
   Genes: BPMYX0001_RS02905 or BPMYX0001_RS03150

47. Hydroquinone transport inout via proton symport
   H+ [extracellular space] + Hydroquinone [extracellular space] <=> H+ [cytosol] + Hydroquinone [cytosol]

48. L isoleucine reversible transport via proton symport
   H+ [extracellular space] + L-Isoleucine [extracellular space] <=> H+ [cytosol] + L-Isoleucine [cytosol]
   Genes: brnQ6 or WP_097814794.1

49. Potassium ABC transporter, EC 3.6.3.12
   ATP [cytosol] + H2O [cytosol] + Potassium [extracellular space] => ADP [cytosol] + H+ [cytosol] + Potassium [cytosol] + Phosphate [cytosol]
   Genes: kdpC and kdpA and WP_006093597.1

50. Potassium transport via uniport (facilitated diffusion)
   Potassium [extracellular space] => Potassium [cytosol]
   Genes: BPMYX0001_RS21195

51. Lactose transport via ABC system (import)
   ATP [cytosol] + H2O [cytosol] + Lactose [extracellular space] => ADP [cytosol] + H+ [cytosol] + Lactose [cytosol] + Phosphate [cytosol]
   Genes: WP_003200747.1 and BPMYX0001_RS19305 and BPMYX0001_RS19310

52. L leucine reversible transport via proton symport
   H+ [extracellular space] + L-Leucine [extracellular space] <=> H+ [cytosol] + L-Leucine [cytosol]
   Genes: brnQ6 or WP_097814794.1

53. L LACt3
   L-Lactate [cytosol] + H+ [extracellular space] => H+ [cytosol] + L-Lactate [extracellular space]
   Genes: BPMYX0001_RS19990

54. L lysine transport out via proton antiport reversible
   L-Lysine [cytosol] + H+ [extracellular space] => H+ [cytosol] + L-Lysine [extracellular space]
   Genes: BPMYX0001_RS08925 or BPMYX0001_RS10470

55. Malate HNa lactate antiporter
   L-Lactate [cytosol] + Sodium [cytosol] + 2 H+ [extracellular space] + L-Malate [extracellular space] => 2 H+ [cytosol] + L-Malate [cytosol] + L-Lactate [extracellular space] + Sodium [extracellular space]
   Genes: nhaC

56. L malate reversible transport via proton symport
   H+ [extracellular space] + L-Malate [extracellular space] <=> H+ [cytosol] + L-Malate [cytosol]
   Genes: BPMYX0001_RS02165 or WP_033799286.1

57. Namalate symporter
   L-Malate [extracellular space] + Sodium [extracellular space] => L-Malate [cytosol] + Sodium [cytosol]
   Genes: BPMYX0001_RS02560

58. Na+/malate symporter
   L-Malate [extracellular space] + Sodium [extracellular space] => L-Malate [periplasm] + Sodium [periplasm]

59. Maltose transport via ABC system, EC 3.6.3.19
   ATP [cytosol] + H2O [cytosol] + Maltose [extracellular space] => ADP [cytosol] + H+ [cytosol] + Maltose [cytosol] + Phosphate [cytosol]
   Genes: BPMYX0001_RS16945 and BPMYX0001_RS16950 and malD

60. MALTHPabc
   ATP [cytosol] + H2O [cytosol] + Maltoheptaose [extracellular space] => ADP [cytosol] + H+ [cytosol] + Maltoheptaose [cytosol] + Phosphate [cytosol]

61. L-methionine transport via ABC system
   ATP [cytosol] + H2O [cytosol] + L-Methionine [extracellular space] => ADP [cytosol] + H+ [cytosol] + L-Methionine [cytosol] + Phosphate [cytosol]
   Genes: (BPMYX0001_RS22095 and metQ and BPMYX0001_RS22100) or (BPMYX0001_RS02125 and BPMYX0001_RS14040 and BPMYX0001_RS02130)

62. L methionine S oxide transport via ABC system
   ATP [cytosol] + H2O [cytosol] + L Methionine S oxide [extracellular space] => ADP [cytosol] + H+ [cytosol] + Phosphate [cytosol] + L Methionine S oxide [cytosol]
   Genes: BPMYX0001_RS22095 and metQ and BPMYX0001_RS22100

63. Magnesium transport via ABC system, EC 3.6.3.2
   ATP [cytosol] + H2O [cytosol] + Magnesium [extracellular space] => ADP [cytosol] + H+ [cytosol] + Magnesium [cytosol] + Phosphate [cytosol]
   Genes: BPMYX0001_RS09070

64. Magnesium transport in/out via permease (no H+)
   Magnesium [extracellular space] => Magnesium [cytosol]
   Genes: WP_018766095.1

65. Manganese transport via ABC system, EC 3.6.3.35
   ATP [cytosol] + H2O [cytosol] + Mn2+ [extracellular space] => ADP [cytosol] + H+ [cytosol] + Mn2+ [cytosol] + Phosphate [cytosol]
   Genes: BPMYX0001_RS09000 or (BPMYX0001_RS18465 and BPMYX0001_RS18460)

66. Manganese transport in via proton symport
   H+ [extracellular space] + Mn2+ [extracellular space] => H+ [cytosol] + Mn2+ [cytosol]
   Genes: BPMYX0001_RS08310

67. Molybdate transport via ABC system, EC 3.6.3.29
   ATP [cytosol] + H2O [cytosol] + Molybdate [extracellular space] => ADP [cytosol] + H+ [cytosol] + Molybdate [cytosol] + Phosphate [cytosol]
   Genes: BPMYX0001_RS00780 and modB and modA

68. Sodium proton antiporter (H:NA is 2)
   Sodium [cytosol] + 2 H+ [extracellular space] => 2 H+ [cytosol] + Sodium [extracellular space]
   Genes: BPMYX0001_RS17410

69. O-antigen unit (O5) translocase
   H+ [periplasm] + Undecaprenyl diphosphate galactose-rhamnose-mannose-abequose-acetyl [cytosol] => H+ [cytosol] + Undecaprenyl diphosphate galactose-rhamnose-mannose-abequose-acetyl [periplasm]

70. O-antigen unit (O5) translocase
   Undecaprenyl diphosphate galactose-rhamnose-mannose-abequose-acetyl [periplasm] => Undecaprenyl diphosphate galactose-rhamnose-mannose-abequose-acetyl [extracellular space]

71. Octadecanoate transport via proton symport
   H+ [periplasm] + Octadecanoate (n-C18:0) [periplasm] => H+ [cytosol] + Octadecanoate (n-C18:0) [cytosol]

72. Ornithine transport in via proton symport
   H+ [extracellular space] + L Ornithine [extracellular space] => H+ [cytosol] + L Ornithine [cytosol]
   Genes: BPMYX0001_RS03820

73. Phosphate transport via ABC system, EC 3.6.3.27
   ATP [cytosol] + H2O [cytosol] + Phosphate [extracellular space] => ADP [cytosol] + H+ [cytosol] + 2 Phosphate [cytosol]
   Genes: pstC and pstA and pstB and BPMYX0001_RS18510

74. Phosphate transport in/out via three Na+ symporter
   3 Sodium [extracellular space] + Phosphate [extracellular space] => 3 Sodium [cytosol] + Phosphate [cytosol]
   Genes: BPMYX0001_RS03545

75. L-proline transport via ABC system
   ATP [cytosol] + H2O [cytosol] + L-Proline [extracellular space] => ADP [cytosol] + H+ [cytosol] + Phosphate [cytosol] + L-Proline [cytosol]
   Genes: BPMYX0001_RS10000 and BPMYX0001_RS09995

76. O Phospho L serine transport in via proton symport
   H+ [extracellular space] + O-Phospho-L-serine [extracellular space] <=> H+ [cytosol] + O-Phospho-L-serine [cytosol]

77. Riboflavin transport in via proton symport
   H+ [extracellular space] + Riboflavin [extracellular space] => H+ [cytosol] + Riboflavin [cytosol]
   Genes: BPMYX0001_RS06820

78. Salicin transport via PEP:Pyr PTS
   Phosphoenolpyruvate [cytosol] + Salicin [extracellular space] => Pyruvate [cytosol] + Salicin 6-phosphate [cytosol]
   Genes: ptsH and ptsP and BPMYX0001_RS26985

79. L serine reversible transport via proton symport
   H+ [extracellular space] + L-Serine [extracellular space] <=> H+ [cytosol] + L-Serine [cytosol]
   Genes: WP_003199359.1 or BPMYX0001_RS27560

80. Sulfate transport in via proton symport
   H+ [extracellular space] + Sulfate [extracellular space] => H+ [cytosol] + Sulfate [cytosol]
   Genes: BPMYX0001_RS08540 or BPMYX0001_RS03635

81. Sulfur diffusion
   Sulfur [extracellular space] <=> Sulfur [cytosol]
   Genes: none (spontaneous)

82. Sucrose transport via PEP:Pyr PTS
   Phosphoenolpyruvate [cytosol] + Sucrose [extracellular space] => Pyruvate [cytosol] + Sucrose 6-phosphate [cytosol]
   Genes: ptsH and ptsP and BPMYX0001_RS03680

83. Taurine transport via ABC system, EC 3.6.3.36
   ATP [cytosol] + H2O [cytosol] + Taurine [extracellular space] => ADP [cytosol] + H+ [cytosol] + Phosphate [cytosol] + Taurine [cytosol]

84. Thymidine transport in via proton symport
   H+ [extracellular space] + Thymidine [extracellular space] => H+ [cytosol] + Thymidine [cytosol]
   Genes: BPMYX0001_RS08395 or BPMYX0001_RS27795 or BPMYX0001_RS21825

85. Trehalose transport via PEP:Pyr PTS, EC 2.7.1.69
   Phosphoenolpyruvate [cytosol] + Trehalose [extracellular space] => Pyruvate [cytosol] + Alpha,alpha'-Trehalose 6-phosphate [cytosol]
   Genes: ptsH and ptsP and treP

86. Uracil transport in via proton symport
   H+ [extracellular space] + Uracil [extracellular space] => H+ [cytosol] + Uracil [cytosol]
   Genes: uraA

87. Urate permease
   H+ [extracellular space] + Urate [extracellular space] <=> H+ [cytosol] + Urate [cytosol]
   Genes: pbuX

88. L valine reversible transport via proton symport
   H+ [extracellular space] + L-Valine [extracellular space] <=> H+ [cytosol] + L-Valine [cytosol]
   Genes: brnQ6 or WP_097814794.1

89. Xanthine transport in via proton symport
   H+ [extracellular space] + Xanthine [extracellular space] => H+ [cytosol] + Xanthine [cytosol]
   Genes: pbuX

90. Zinc transport via ABC system, EC 3.6.3.5
   ATP [cytosol] + H2O [cytosol] + Zinc [extracellular space] => ADP [cytosol] + H+ [cytosol] + Phosphate [cytosol] + Zinc [cytosol]
   Genes: BPMYX0001_RS09000 or (BPMYX0001_RS18465 and BPMYX0001_RS18460)

91. Calcium efflux  via ABC system, EC 3.6.3, 3.6.3.8
   ATP [cytosol] + Calcium [cytosol] + H2O [cytosol] => ADP [cytosol] + H+ [cytosol] + Phosphate [cytosol] + Calcium [extracellular space]
   Genes: BPMYX0001_RS16210

92. Calcium transport inout via proton antiporter
   Calcium [cytosol] + H+ [extracellular space] <=> H+ [cytosol] + Calcium [extracellular space]
   Genes: WP_003194832.1

93. Citrate transport in via Ca complex
   Calcium [extracellular space] + Citrate [extracellular space] + H+ [extracellular space] => Calcium [cytosol] + Citrate [cytosol] + H+ [cytosol]
   Genes: BPMYX0001_RS02440

94. Nitrite transport in via proton symport, reversible
   H+ [extracellular space] + Nitrite [extracellular space] <=> H+ [cytosol] + Nitrite [cytosol]
   Genes: BPMYX0001_RS05970

95. Nitrite transport out via proton antiport
   Nitrite [cytosol] + H+ [extracellular space] => H+ [cytosol] + Nitrite [extracellular space]
   Genes: BPMYX0001_RS05970 or BPMYX0001_RS20375

96. D-ribose transport via ABC system, EC 3.6.3.17
   ATP [cytosol] + H2O [cytosol] + D-Ribose [extracellular space] => ADP [cytosol] + H+ [cytosol] + Phosphate [cytosol] + D-Ribose [cytosol]
   Genes: BPMYX0001_RS02975 and BPMYX0001_RS02970 and rbsD and rbsB

97. D ribose transport out via ABC system
   ATP [cytosol] + H2O [cytosol] + D-Ribose [cytosol] => ADP [cytosol] + H+ [cytosol] + Phosphate [cytosol] + D-Ribose [extracellular space]
   Genes: BPMYX0001_RS02975 and BPMYX0001_RS02970 and rbsD and rbsB